One subsystem of 872328.3 (emmamglass/ProbioticsAndWomensHealth), a genome-scale metabolic model of Lactobacillus hominis DSM 23910 = CRBIP 24.179: 4 reactions and 5 genes.
The model file names no subsystems; reactions are grouped by the subsystem or pathway that their identifiers have in BiGG, VMH, KEGG or MetaCyc, so a group may be only a fragment of its pathway.
Identifiers like apoc:APORC_0278 are KEGG genes, often of other species, which seem to stand in for this genome's matching genes.

reaction | equation | compartment | EC | gene rule | PMID
3'-Phospho-5'-Adenylyl Sulfate 3'-Phosphohydrolase | 3-phosphoadenylylsulfate + H2O → APS + Phosphate | cytosol | 3.1.3.7 | apoc:APORC_0278 or dtu:Dtur_1211 or lamy:B1745_01815 | -
thiosulfate:cyanide sulfurtranserase | HCN + H2S2O3 ⇌ Thiocyanate + H+ + Sulfite | cytosol | 2.8.1.1 | mrb:Mrub_0022 | -
alkanesulfonate, reduced-FMN:oxygen oxidoreductase | Alkanesulfonate + O2 + FMNH2 ⇌ H2O + FMN + Sulfite + RCHO | cytosol | 1.14.14.5 | pam:PANA_1376 | -
L-Homocysteine Hydrogen-Sulfide-Lyase (Deaminating; 2-Oxobutanoate-Forming) | H2O + Homocysteine → NH3 + H+ + 2-Oxobutyrate + H2S | cytosol | 4.4.1.2 | - | -

Genes: apoc:APORC_0278, dtu:Dtur_1211, lamy:B1745_01815, mrb:Mrub_0022, pam:PANA_1376

Subsystem: Sulfur metabolism